Methylglyoxal Metabolism in an organism or community that the file does not name
Subsystem of A_muciniphila (behzadk/ParaGEM), a genome-scale metabolic model of an organism or community that the file does not name. It holds 3 reactions and 5 genes.
The model file names no subsystems; reactions are grouped by the subsystem or pathway that their identifiers have in BiGG, VMH, KEGG or MetaCyc, so a group may be only a fragment of its pathway.

- H2O + (R)-S-Lactoylglutathione => Reduced glutathione + H+ + D-Lactate in the cytosol. Hydroxyacylglutathione hydrolase (EC 3.1.2.6), encoded by ACD04982_1.
- Dihydroxyacetone phosphate => Methylglyoxal + Phosphate in the cytosol. Methylglyoxal synthase (EC 4.2.3.3), encoded by ACD05463_1 (can also be spontaneous).
- H+ + Methylglyoxal + NADPH => Acetol + NADP+ in the cytosol. Aldose reductase (methylglyoxal) (EC 1.1.1.-), encoded by ACD04832_1 or ACD05348_1 or ACD05593_1.

Genes: ACD04832_1, ACD05348_1, ACD05593_1, ACD04982_1, ACD05463_1